Folate biosynthesis in Streptococcus mutans B04Sm5
Subsystem of 1225197.5 (emmamglass/Bacterial_Pathogens_GENRE_Database), a genome-scale metabolic model of Streptococcus mutans B04Sm5. It holds 16 reactions and 14 genes.
The model file names no subsystems; reactions are grouped by the subsystem or pathway that their identifiers have in BiGG, VMH, KEGG or MetaCyc, so a group may be only a fragment of its pathway.
Identifiers like smu:SMU_970 are KEGG genes, often of other species, which seem to stand in for this genome's matching genes.

1. Dihydroneopterin Aldolase, EC 4.1.2.25
   Dihydroneopterin <=> Glycolaldehyde + 6-hydroxymethyl dihydropterin  (cytosol)
   Genes: smu:SMU_970

2. 2-amino-4-hydroxy-6-hydroxymethyldihydropteridine diphosphokinase, EC 2.7.6.3
   ATP + 6-hydroxymethyl dihydropterin <=> 2-Amino-4-hydroxy-6-hydroxymethyl-7-8-dihydropteridinediphosphate + AMP + 2 H+  (cytosol)
   Genes: smu:SMU_971

3. (2-amino-4-hydroxy-7,8-dihydropteridin-6-yl)methyl-diphosphate:4-aminobenzoate 2-amino-4-hydroxydihydropteridine-6-methenyltransferase, EC 2.5.1.15
   ABEE + 2-Amino-4-hydroxy-6-hydroxymethyl-7-8-dihydropteridinediphosphate => Dihydropteroate + PPi  (cytosol)
   Genes: smu:SMU_969

4. 2-Amino-4-hydroxy-6-hydroxymethyl-7,8-dihydropteridine:4-, EC 2.5.1.15
   ABEE + 6-hydroxymethyl dihydropterin <=> H2O + Dihydropteroate  (cytosol)
   Genes: smu:SMU_969

5. 7,8-dihydrofolate synthetase, EC 6.3.2.12, 6.3.2.17
   ATP + L-Glutamate + Dihydropteroate => ADP + Phosphate + H+ + Dihydrofolate  (cytosol)
   Genes: smu:SMU_839 or smj:SMULJ23_1062

6. 7-Aminomethyl-7-Carbaguanine:Nadp+ Oxidoreductase, EC 1.7.1.13
   2 NADP + Base Q <=> 7-Cyano-7-deazaguanine + 2 NADPH + 3 H+  (cytosol)
   Genes: smc:SmuNN2025_1109 or llo:LLO_0515 or lcj:NCTC11976_01123 or tmc:LMI_0676

7. Folylpolyglutamate synthase, EC 6.3.2.17
   ATP + L-Glutamate + Tetrahydrofolate <=> THF-L-glutamate + ADP + Phosphate + H+  (cytosol)
   Genes: smu:SMU_839 or smj:SMULJ23_1062

8. Tetrahydrofolyl-[Glu](n):L-glutamate gamma-ligase (ADP-forming), EC 6.3.2.17
   ATP + L-Glutamate <=> ADP + Phosphate + THF-L-glutamate  (cytosol)
   Genes: smu:SMU_839 or smj:SMULJ23_1062

9. Gtp 8,9-Hydrolase, EC 3.5.4.16
   H2O + GTP => Formamidopyrimidine nucleoside triphosphate + H+  (cytosol)
   Genes: fva:FV113G1_34140 or smc:SmuNN2025_1053

10. Formamidopyrimidine Nucleoside Triphosphate Amidohydrolase, EC 3.5.4.16
   H2O + Formamidopyrimidine nucleoside triphosphate <=> 2,5-Diaminopyrimidine nucleoside triphosphate + Formate + H+  (cytosol)
   Genes: fva:FV113G1_34140 or smc:SmuNN2025_1053

11. 2,5-Diaminopyrimidine Nucleoside Triphosphate Mutase, EC 3.5.4.16
   2,5-Diaminopyrimidine nucleoside triphosphate <=> 2,5-Diamino-6-(5'-triphosphoryl-3',4'-trihydroxy-2'-oxopentyl)- amino-4-oxopyrimidine  (cytosol)
   Genes: fva:FV113G1_34140 or smc:SmuNN2025_1053

12. 2-Amino-4-Hydroxy-6-(Erythro-1,2,3-Trihydroxypropyl) Dihydropteridine Triphosphate Hydrolase, EC 3.5.4.16
   2,5-Diamino-6-(5'-triphosphoryl-3',4'-trihydroxy-2'-oxopentyl)- amino-4-oxopyrimidine => H2O + 7,8-Dihydroneopterin 3'-triphosphate  (cytosol)
   Genes: fva:FV113G1_34140 or smc:SmuNN2025_1053

13. 2-Amino-4-Hydroxy-6-(Erythro-1,2,3-Trihydroxypropyl) Dihydropteridine Triphosphate Lyase, EC 4.2.3.12
   7,8-Dihydroneopterin 3'-triphosphate <=> Triphosphate + 6-Pyruvoyltetrahydropterin  (cytosol)
   Genes: smj:SMULJ23_1105

14. 7,8-Dihydroneopterin 3'-Triphosphate Acetaldehyde-Lyase (6-Carboxy-5,6,7,8-Tetrahydropterin And Triphosphate-Forming), EC 4.1.2.50
   H2O + 7,8-Dihydroneopterin 3'-triphosphate <=> 2-amino-4-oxo-3,4,5,6,7,8-hexahydropteridine-6-carboxylate + H+ + Acetaldehyde + Triphosphate  (cytosol)
   Genes: smj:SMULJ23_1105

15. 7-carboxy-7-carbaguanine:ammonia ligase (ADP-forming), EC 6.3.4.20
   2-amino-4-oxo-4,7-dihydro-3H-pyrrolo[2,3-d]pyrimidine-5-carboxylate + ATP + NH3 => H2O + ADP + Phosphate + H+ + 7-Cyano-7-deazaguanine  (cytosol)
   Genes: smc:SmuNN2025_1106

16. Molybdenum Cofactor Biosynthesis Protein 1, EC 4.1.99.18
   H2O + GTP => 8-amino-2,12,12-trihydroxy-4,4a,5a,6,9,10,11,11a,12,12a-decahydro-[1,3,2]dioxaphosphinino[4',5':5,6]pyrano[3,2-g]pteridine 2-oxide + PPi + H+  (cytosol)
   Genes: mtuh:I917_06110